Model Exported from COBRA Toolbox (emilpaulitz/PCM): Phenylalanine, tyrosine and tryptophan biosynthesis
Organism: an organism or community that the file does not name
41 reactions and 20 genes.

1. AGN dehydratase, EC 4.2.1.91
   H+, proton + Arogenate + 1.70005 prot_G00396 → H2O, water + CO2, carbon dioxide + Phenylalanine  (chloroplast)
   Genes: ATZin9_1G17080

2. chorismate pyruvate-lyase (amino-accepting; anthranilate-forming) (reversible), EC 4.1.3.27
   H2O, water + Pyruvate + H+, proton + Anthranilate + 12.1695 prot_G01508 → Chorismate + Ammonia  (chloroplast)
   Genes: ATZin9_5G56190

3. chorismate pyruvate-lyase (amino-accepting; anthranilate-forming), EC 4.1.3.27
   Chorismate + Ammonia + 12.1695 prot_G01508 → H2O, water + Pyruvate + H+, proton + Anthranilate  (chloroplast)
   Genes: ATZin9_5G56190

4. prephenate hydro-lyase (decarboxylating; phenylpyruvate-forming) (reversible), EC 4.2.1.91, 4.2.1.51
   H2O, water + Phenylpyruvate + CO2, carbon dioxide + 1.70005 prot_G00396 → H+, proton + Prephenate  (chloroplast)
   Genes: ATZin9_1G17080

5. AGN dehydratase, EC 4.2.1.91
   H+, proton + Arogenate + 1.75027 prot_G00446 → H2O, water + CO2, carbon dioxide + Phenylalanine  (chloroplast)
   Genes: ATZin9_2G28340

6. prephenate hydro-lyase (decarboxylating; phenylpyruvate-forming) (reversible), EC 4.2.1.91, 4.2.1.51
   H2O, water + Phenylpyruvate + CO2, carbon dioxide + 1.75027 prot_G00446 → H+, proton + Prephenate  (chloroplast)
   Genes: ATZin9_2G28340

7. AGN dehydratase, EC 4.2.1.91
   H+, proton + Arogenate + 1.60364 prot_G00823 → H2O, water + CO2, carbon dioxide + Phenylalanine  (chloroplast)
   Genes: ATZin9_3G16950

8. prephenate hydro-lyase (decarboxylating; phenylpyruvate-forming) (reversible), EC 4.2.1.91, 4.2.1.51
   H2O, water + Phenylpyruvate + CO2, carbon dioxide + 1.60364 prot_G00823 → H+, proton + Prephenate  (chloroplast)
   Genes: ATZin9_3G16950

9. AGN dehydratase, EC 4.2.1.91
   H+, proton + Arogenate + 1.74148 prot_G01517 → H2O, water + CO2, carbon dioxide + Phenylalanine  (chloroplast)
   Genes: ATZin9_5G29300

10. prephenate hydro-lyase (decarboxylating; phenylpyruvate-forming) (reversible), EC 4.2.1.91, 4.2.1.51
   H2O, water + Phenylpyruvate + CO2, carbon dioxide + 1.74148 prot_G01517 → H+, proton + Prephenate  (chloroplast)
   Genes: ATZin9_5G29300

11. prephenate hydro-lyase (decarboxylating; phenylpyruvate-forming), EC 4.2.1.91, 4.2.1.51
   H+, proton + Prephenate + 64.8142 prot_G00396 → H2O, water + Phenylpyruvate + CO2, carbon dioxide  (chloroplast)
   Genes: ATZin9_1G17080

12. L-Phenylalanine:2-oxoglutarate aminotransferase (reversible), EC 2.6.1.1, 2.6.1.9
   Glutamate + Phenylpyruvate + 0.0205314 prot_G00485 → alpha-Ketoglutarate, 2-Oxoglutarate + Phenylalanine  (chloroplast)
   Genes: ATZin9_2G23190

13. L-Phenylalanine:2-oxoglutarate aminotransferase, EC 2.6.1.1, 2.6.1.9
   alpha-Ketoglutarate, 2-Oxoglutarate + Phenylalanine + 0.0205314 prot_G00485 → Glutamate + Phenylpyruvate  (chloroplast)
   Genes: ATZin9_2G23190

14. L-Phenylalanine:2-oxoglutarate aminotransferase (reversible), EC 2.6.1.1, 2.6.1.9
   Glutamate + Phenylpyruvate + 0.0206248 prot_G01019 → alpha-Ketoglutarate, 2-Oxoglutarate + Phenylalanine  (chloroplast)
   Genes: ATZin9_4G39400

15. L-Phenylalanine:2-oxoglutarate aminotransferase, EC 2.6.1.1, 2.6.1.9
   alpha-Ketoglutarate, 2-Oxoglutarate + Phenylalanine + 0.0206248 prot_G01019 → Glutamate + Phenylpyruvate  (chloroplast)
   Genes: ATZin9_4G39400

16. L-arogenate:2-oxoglutarate aminotransferase (reversible), EC 2.6.1.79
   Glutamate + Prephenate + 0.196417 prot_G00485 → alpha-Ketoglutarate, 2-Oxoglutarate + Arogenate  (chloroplast)
   Genes: ATZin9_2G23190

17. L-arogenate:2-oxoglutarate aminotransferase, EC 2.6.1.79
   alpha-Ketoglutarate, 2-Oxoglutarate + Arogenate + 0.058925 prot_G00485 → Glutamate + Prephenate  (chloroplast)
   Genes: ATZin9_2G23190

18. prephenate hydro-lyase (decarboxylating; phenylpyruvate-forming), EC 4.2.1.91, 4.2.1.51
   H+, proton + Prephenate + 66.7292 prot_G00446 → H2O, water + Phenylpyruvate + CO2, carbon dioxide  (chloroplast)
   Genes: ATZin9_2G28340

19. prephenate hydro-lyase (decarboxylating; phenylpyruvate-forming), EC 4.2.1.91, 4.2.1.51
   H+, proton + Prephenate + 61.1389 prot_G00823 → H2O, water + Phenylpyruvate + CO2, carbon dioxide  (chloroplast)
   Genes: ATZin9_3G16950

20. prephenate hydro-lyase (decarboxylating; phenylpyruvate-forming), EC 4.2.1.91, 4.2.1.51
   H+, proton + Prephenate + 66.3941 prot_G01517 → H2O, water + Phenylpyruvate + CO2, carbon dioxide  (chloroplast)
   Genes: ATZin9_5G29300

21. Chorismate pyruvatemutase (reversible), EC 5.4.99.5
   Prephenate + 9.46846e-05 prot_G00750 → Chorismate  (chloroplast)
   Genes: ATZin9_3G37990

22. Chorismate pyruvate-lyase (amino-accepting), EC 4.1.3.27
   Glutamine + Chorismate + 31.5484 prot_A0A1I9LMN9 + 27.977 prot_G00577 + 12.1695 prot_G01508 → Pyruvate + Glutamate + H+, proton + Anthranilate  (chloroplast)
   Genes: At3g55870 and ATZin9_2G30110 and ATZin9_5G56190
   Note: GPR curated from Uniprot stating that this enzyme is aheterotetramer, and a phylogenetic tree from an MSA of allgenes from KEGG associated to this reaction to find out whichof the genes not manually curated in Uniprot is an isoform ofwhich manually curated subunit.

23. prephenate:NADP+ oxidoreductase(decarboxylating), EC 1.3.1.13
   Nicotinamide adenine dinucleotide phosphate + H+, proton + Prephenate + 0.447453 prot_standard → Nicotinamide adenine dinucleotide phosphate - reduced + 3-(4-Hydroxyphenyl)pyruvate + CO2, carbon dioxide  (chloroplast)
   Note: Imported from aragem model, gpr from Uniprot

24. (1S,2R)-1-C-(indol-3-yl)glycerol 3-phosphate D-glyceraldehyde-3-phosphate-lyase (reversible), EC 4.2.1.20, 4.1.2.8
   2 H+, proton + Glyceraldehyde 3-phosphate + Indole + 1095.28 prot_G00791 + 1706.79 prot_G01129 → Indoleglycerol phosphate  (chloroplast)
   Genes: ATZin9_3G49900 and ATZin9_4G34570

25. (1S,2R)-1-C-(indol-3-yl)glycerol 3-phosphate D-glyceraldehyde-3-phosphate-lyase, EC 4.2.1.20, 4.1.2.8
   Indoleglycerol phosphate + 494.642 prot_G00791 + 770.806 prot_G01129 → 2 H+, proton + Glyceraldehyde 3-phosphate + Indole  (chloroplast)
   Genes: ATZin9_3G49900 and ATZin9_4G34570

26. (1S,2R)-1-C-(indol-3-yl)glycerol 3-phosphate D-glyceraldehyde-3-phosphate-lyase (reversible), EC 4.2.1.20, 4.1.2.8
   2 H+, proton + Glyceraldehyde 3-phosphate + Indole + 1095.28 prot_G00791 + 1682.94 prot_G01210 → Indoleglycerol phosphate  (chloroplast)
   Genes: ATZin9_3G49900 and ATZin9_5G53250

27. (1S,2R)-1-C-(indol-3-yl)glycerol 3-phosphate D-glyceraldehyde-3-phosphate-lyase, EC 4.2.1.20, 4.1.2.8
   Indoleglycerol phosphate + 494.642 prot_G00791 + 760.036 prot_G01210 → 2 H+, proton + Glyceraldehyde 3-phosphate + Indole  (chloroplast)
   Genes: ATZin9_3G49900 and ATZin9_5G53250

28. N-(5-Phospho-beta-D-ribosyl)anthranilate ketol-isomerase, EC 5.3.1.24
   3 H+, proton + N-(5-Phospho-D-ribosyl)anthranilate + 0.0665427 prot_G00151 → 1-(2-Carboxyphenylamino)-1-deoxy-D-ribulose 5-phosphate  (chloroplast)
   Genes: ATZin9_1G36120

29. 1-(2-Carboxyphenylamino)-1-deoxy-D-ribulose-5-phosphate carboxy-lyase(cyclizing), EC 4.1.1.48
   1-(2-Carboxyphenylamino)-1-deoxy-D-ribulose 5-phosphate + 0.933684 prot_G00608 → H2O, water + Indoleglycerol phosphate + CO2, carbon dioxide  (chloroplast)
   Genes: ATZin9_2G14210

30. L-serine hydro-lyase [adding 1-C-(indol-3-yl)glycerol 3-phosphate; L-tryptophan and glyceraldehyde-3-phosphate-forming], EC 4.2.1.20
   Indoleglycerol phosphate + Serine + 127.782 prot_G00791 + 199.125 prot_G01129 → H2O, water + L-Tryptophan + 2 H+, proton + Glyceraldehyde 3-phosphate  (chloroplast)
   Genes: ATZin9_3G49900 and ATZin9_4G34570

31. N-(5-Phospho-beta-D-ribosyl)anthranilate ketol-isomerase, EC 5.3.1.24
   3 H+, proton + N-(5-Phospho-D-ribosyl)anthranilate + 0.0540021 prot_G01479 → 1-(2-Carboxyphenylamino)-1-deoxy-D-ribulose 5-phosphate  (chloroplast)
   Genes: ATZin9_5G14360

32. L-serine hydro-lyase [adding 1-C-(indol-3-yl)glycerol 3-phosphate; L-tryptophan and glyceraldehyde-3-phosphate-forming], EC 4.2.1.20
   Indoleglycerol phosphate + Serine + 127.782 prot_G00791 + 196.343 prot_G01210 → H2O, water + L-Tryptophan + 2 H+, proton + Glyceraldehyde 3-phosphate  (chloroplast)
   Genes: ATZin9_3G49900 and ATZin9_5G53250

33. L-serine hydro-lyase (adding indole; L-tryptophan-forming), EC 4.2.1.20
   Indole + Serine + 1095.28 prot_G00791 + 1706.79 prot_G01129 → H2O, water + L-Tryptophan  (chloroplast)
   Genes: ATZin9_3G49900 and ATZin9_4G34570

34. L-serine hydro-lyase (adding indole; L-tryptophan-forming), EC 4.2.1.20
   Indole + Serine + 1095.28 prot_G00791 + 1682.94 prot_G01210 → H2O, water + L-Tryptophan  (chloroplast)
   Genes: ATZin9_3G49900 and ATZin9_5G53250

35. N-(5-Phospho-D-ribosyl)anthranilate:pyrophosphate phosphoribosyl-transferase (reversible), EC 2.4.2.18
   Anthranilate + 5-Phosphoribosyl 1-pyrophosphate + 2.42304 prot_G01222 → Diphosphate, Pyrophosphate + N-(5-Phospho-D-ribosyl)anthranilate  (chloroplast)
   Genes: ATZin9_5G25600

36. N-(5-Phospho-D-ribosyl)anthranilate:pyrophosphate phosphoribosyl-transferase, EC 2.4.2.18
   Diphosphate, Pyrophosphate + N-(5-Phospho-D-ribosyl)anthranilate + 2.42304 prot_G01222 → Anthranilate + 5-Phosphoribosyl 1-pyrophosphate  (chloroplast)
   Genes: ATZin9_5G25600

37. Chorismate pyruvate-lyase (amino-accepting), EC 4.1.3.27
   Glutamine + Chorismate + 27.977 prot_G00577 + 12.1695 prot_G01508 + 31.7586 prot_P32068 → Pyruvate + Glutamate + H+, proton + Anthranilate  (chloroplast)
   Genes: At5g05730 and ATZin9_2G30110 and ATZin9_5G56190
   Note: GPR curated from Uniprot stating that this enzyme is aheterotetramer, and a phylogenetic tree from an MSA of allgenes from KEGG associated to this reaction to find out whichof the genes not manually curated in Uniprot is an isoform ofwhich manually curated subunit.

38. Chorismate pyruvatemutase, EC 5.4.99.5
   Chorismate + 2.43541e-05 prot_G00750 → Prephenate  (chloroplast)
   Genes: ATZin9_3G37990

39. L-arogenate:2-oxoglutarate aminotransferase (reversible), EC 2.6.1.57, 2.6.1.78
   Aspartate + Prephenate + 0.217949 prot_Q9SIE1 → Oxaloacetate + Arogenate  (chloroplast)
   Genes: At2g22250
   Note: Imported from aragem model, gpr from Uniprot

40. L-arogenate:2-oxoglutarate aminotransferase, EC 2.6.1.57, 2.6.1.78
   Oxaloacetate + Arogenate + 0.0283333 prot_Q9SIE1 → Aspartate + Prephenate  (chloroplast)
   Genes: At2g22250
   Note: Imported from aragem model, gpr from Uniprot

41. L-arogenate:NADP+ oxidoreductase, EC 1.3.1.78
   Nicotinamide adenine dinucleotide phosphate + Arogenate + 0.113048 prot_G00244 → Nicotinamide adenine dinucleotide phosphate - reduced + L-Tyrosine + CO2, carbon dioxide  (chloroplast)
   Genes: ATZin9_1G24460